Benzoate degradation - Sulfobacillus acidophilus DSM 10332
KEGG pathway sap00362
Organism: Sulfobacillus acidophilus DSM 10332 (Prokaryotes > Bacteria > Clostridia > Sulfobacillus)
Derived from the reference map by orthology, which does not show that the pathway is active here.
Class: Metabolism > Xenobiotics biodegradation and metabolism

## Catechol meta-cleavage, catechol => acetyl-CoA / 4-methylcatechol => propanoyl-CoA (module M00569, complete in this genome)
Step 1: Catechol => 2-Hydroxymuconate semialdehyde. Catechol + Oxygen <=> 2-Hydroxymuconate semialdehyde (R00816, EC 1.13.11.2). Catalysed by catechol 2,3-dioxygenase: Sulac_3006.
Step 2: 2-Hydroxymuconate semialdehyde => 2-Hydroxymuconate. 2-Hydroxymuconate semialdehyde + NAD+ + H2O <=> 2-Hydroxymuconate + NADH + H+ (R02762, EC 1.2.1.85). Catalysed by aminomuconate-semialdehyde/2-hydroxymuconate-6-semialdehyde dehydrogenase: Sulac_2993.
Step 3: 2-Hydroxymuconate <=> gamma-Oxalocrotonate (R03966, EC 5.3.2.6). Catalysed by 4-oxalocrotonate tautomerase: Sulac_2995.
Step 4: gamma-Oxalocrotonate => 2-Hydroxy-2,4-pentadienoate. gamma-Oxalocrotonate <=> 2-Hydroxy-2,4-pentadienoate + CO2 (R02602, EC 4.1.1.77). Catalysed by 2-oxo-3-hexenedioate decarboxylase: Sulac_2996.
* Alternative to steps 2-4: 2-Hydroxymuconate semialdehyde => 2-Hydroxy-2,4-pentadienoate. 2-Hydroxy-2,4-pentadienoate + Formate <=> 2-Hydroxymuconate semialdehyde + H2O (R02604, EC 3.7.1.9). Catalysed by 2-hydroxymuconate-semialdehyde hydrolase: Sulac_2994.
Step 5: 2-Hydroxy-2,4-pentadienoate => 4-Hydroxy-2-oxopentanoate. 2-Hydroxy-2,4-pentadienoate + H2O <=> 4-Hydroxy-2-oxopentanoate (R02601, EC 4.2.1.80). Catalysed by 2-keto-4-pentenoate hydratase: Sulac_2999.
Step 6: 4-Hydroxy-2-oxopentanoate => Pyruvate + Acetaldehyde. Acetaldehyde + Pyruvate <=> 4-Hydroxy-2-oxopentanoate (R00750, EC 4.1.3.39). Catalysed by 4-hydroxy 2-oxovalerate aldolase: Sulac_2997.
Step 7: Acetaldehyde <=> Acetyl-CoA. Acetaldehyde + CoA + NAD+ <=> Acetyl-CoA + NADH + H+ (R00228, EC 1.2.1.10). Catalysed by acetaldehyde dehydrogenase: Sulac_2998.
Step 8: New starting compound: 4-Methylcatechol => 2-Hydroxy-5-methyl-cis,cis-muconic semialdehyde. 4-Methylcatechol + Oxygen <=> 2-Hydroxy-5-methyl-cis,cis-muconic semialdehyde (R05295, EC 1.13.11.2). Catalysed by catechol 2,3-dioxygenase: Sulac_3006.
Step 9: 2-Hydroxy-5-methyl-cis,cis-muconic semialdehyde => 2-Hydroxy-5-methyl-cis,cis-muconate. 2-Hydroxy-5-methyl-cis,cis-muconic semialdehyde + NAD+ + H2O <=> 2-Hydroxy-5-methyl-cis,cis-muconate + NADH + H+ (R05353, EC 1.2.1.85). Catalysed by aminomuconate-semialdehyde/2-hydroxymuconate-6-semialdehyde dehydrogenase: Sulac_2993.
Step 10: 2-Hydroxy-5-methyl-cis,cis-muconate <=> 2-Oxo-5-methyl-cis-muconate (R05389, EC 5.3.2.6). Catalysed by 4-oxalocrotonate tautomerase: Sulac_2995.
Step 11: 2-Oxo-5-methyl-cis-muconate => 2-Hydroxy-cis-hex-2,4-dienoate. 2-Oxo-5-methyl-cis-muconate <=> 2-Hydroxy-cis-hex-2,4-dienoate + CO2 (R05374, EC 4.1.1.77). Catalysed by 2-oxo-3-hexenedioate decarboxylase: Sulac_2996.
* Alternative to steps 9-11: 2-Hydroxy-5-methyl-cis,cis-muconic semialdehyde => 2-Hydroxy-cis-hex-2,4-dienoate. 2-Hydroxy-5-methyl-cis,cis-muconic semialdehyde + H2O <=> Formate + 2-Hydroxy-cis-hex-2,4-dienoate (R05865, EC 3.7.1.9). Catalysed by 2-hydroxymuconate-semialdehyde hydrolase: Sulac_2994.
Step 12: 2-Hydroxy-cis-hex-2,4-dienoate => 4-Hydroxy-2-oxohexanoic acid. Reaction R05864. No gene is listed for this step.
Step 13: 4-Hydroxy-2-oxohexanoic acid => Pyruvate + Propanal. Reaction R05298. No gene is listed for this step.
Step 14: Propanal => Propanoyl-CoA. Reaction R09097. No gene is listed for this step.

## Further reactions
* Cyclohexane-1-carboxylate => Cyclohexane-1-carbonyl-CoA. Cyclohexane-1-carboxylate + CoA + ATP <=> Cyclohexane-1-carbonyl-CoA + AMP + Diphosphate (R05620, EC 6.2.1.-). Catalysed by cyclohexanecarboxylate-CoA ligase: Sulac_0990, Sulac_1495.
* 2-Hydroxycyclohexane-1-carbonyl-CoA => 2-Oxocyclohexane-1-carbonyl-CoA. 2-Hydroxycyclohexane-1-carbonyl-CoA + NAD+ <=> 2-Oxocyclohexane-1-carbonyl-CoA + NADH + H+ (R05582, EC 1.1.1.-). Catalysed by 2-hydroxycyclohexanecarboxyl-CoA dehydrogenase: Sulac_1805.
* 2-Oxo-2,3-dihydrofuran-5-acetate => 3-Oxoadipate. 2-Oxo-2,3-dihydrofuran-5-acetate + H2O <=> 3-Oxoadipate (R02991, EC 3.1.1.24). Catalysed by 3-oxoadipate enol-lactonase: Sulac_1324.
* Benzene => Phenol. Benzene + Oxygen + NADH + H+ <=> Phenol + NAD+ + H2O (R10042, EC 1.14.13.244). Catalysed by phenol/toluene 2-monooxygenase (NADH) P3/A3: Sulac_3009; phenol/toluene 2-monooxygenase (NADH) P1/A1: Sulac_3011; phenol/toluene 2-monooxygenase (NADH) P2/A2: Sulac_3010; phenol/toluene 2-monooxygenase (NADH) P4/A4: Sulac_3008; phenol/toluene 2-monooxygenase (NADH) P5/A5: Sulac_3005.
* Phenol => Catechol. Phenol + Oxygen + NADH + H+ <=> Catechol + NAD+ + H2O (R10043, EC 1.14.13.244). Catalysed by phenol/toluene 2-monooxygenase (NADH) P3/A3: Sulac_3009; phenol/toluene 2-monooxygenase (NADH) P1/A1: Sulac_3011; phenol/toluene 2-monooxygenase (NADH) P2/A2: Sulac_3010; phenol/toluene 2-monooxygenase (NADH) P4/A4: Sulac_3008; phenol/toluene 2-monooxygenase (NADH) P5/A5: Sulac_3005.
* Cyclohexane-1-carboxylate => trans-4-Hydroxycyclohexanecarboxylate. Cyclohexane-1-carboxylate + 2 Reduced ferredoxin + Oxygen + 2 H+ <=> trans-4-Hydroxycyclohexanecarboxylate + 2 Oxidized ferredoxin + H2O (R13327, EC 1.14.15.40). Catalysed by 3-phenylpropionate/trans-cinnamate dioxygenase ferredoxin reductase component: Sulac_1793.
* 3-Oxoadipyl-CoA => Succinyl-CoA + Acetyl-CoA. Succinyl-CoA + Acetyl-CoA <=> CoA + 3-Oxoadipyl-CoA (R00829, EC 2.3.1.16). Catalysed by acetyl-CoA acyltransferase: Sulac_1833, Sulac_3269.
* 3-Oxopimeloyl-CoA => Glutaryl-CoA. 3-Oxopimeloyl-CoA + CoA <=> Glutaryl-CoA + Acetyl-CoA (R05586, EC 2.3.1.16). Catalysed by acetyl-CoA acyltransferase: Sulac_1833, Sulac_3269.
* Glutaryl-CoA => Crotonoyl-CoA. Glutaryl-CoA + Electron-transferring flavoprotein <=> Crotonoyl-CoA + Reduced electron-transferring flavoprotein + CO2 (R02488, EC 1.3.8.6). Catalysed by glutaryl-CoA dehydrogenase: Sulac_2059.
* Crotonoyl-CoA => (S)-3-Hydroxybutanoyl-CoA. (S)-3-Hydroxybutanoyl-CoA <=> Crotonoyl-CoA + H2O (R03026, EC 4.2.1.17). Catalysed by enoyl-CoA hydratase: Sulac_2952.
* (S)-3-Hydroxybutanoyl-CoA => Acetoacetyl-CoA. (S)-3-Hydroxybutanoyl-CoA + NADP+ <=> Acetoacetyl-CoA + NADPH + H+ (R01976, EC 1.1.1.157). Catalysed by 3-hydroxybutyryl-CoA dehydrogenase: Sulac_0130, Sulac_1366, Sulac_2687, Sulac_3494, Sulac_3495.
* Acetoacetyl-CoA => Acetyl-CoA. 2 Acetyl-CoA <=> CoA + Acetoacetyl-CoA (R00238, EC 2.3.1.16, 2.3.1.9). Catalysed by acetyl-CoA C-acetyltransferase: Sulac_2038, Sulac_2688; acetyl-CoA acyltransferase: Sulac_1833, Sulac_3269.
* Glutaconyl-1-CoA => Crotonoyl-CoA. Glutaconyl-1-CoA <=> Crotonoyl-CoA + CO2 (R03028, EC 1.3.8.6, 7.2.4.5). Catalysed by glutaconyl-CoA/methylmalonyl-CoA decarboxylase subunit gamma: Sulac_1415.
* 3-Sulfocatechol => 2-Hydroxymuconate. 3-Sulfocatechol + Oxygen + H2O <=> 2-Hydroxymuconate + Sulfite (R07795, EC 1.13.11.2). Catalysed by catechol 2,3-dioxygenase: Sulac_3006.

## Modules complete in this genome
* Catechol meta-cleavage, catechol => acetyl-CoA / 4-methylcatechol => propanoyl-CoA (M00569)
